Folate metabolism in Haemophilus influenzae 10810
Subsystem of AGORA2 Haemophilus influenzae 10810, a genome-scale metabolic model of Haemophilus influenzae 10810, version 2.01. It holds 23 reactions and 17 genes.
Reactions are grouped by the subsystem they have in other AGORA2 strains.

- chorismate + L-glutamine → 4-amino-4-deoxychorismate + L-glutamate in the cytoplasm. 4-amino-4-deoxychorismate synthase (EC 2.6.1.85), encoded by 862964.3.1376_22.peg or 862964.3.1377_21.peg.
- 4-amino-4-deoxychorismate → 4-Aminobenzoate + H+ + Pyruvate in the cytoplasm. 4-aminobenzoate synthase (EC 4.1.3.38), encoded by 862964.3.1375.peg.
- 2-Amino-4-hydroxy-6-hydroxymethyl-7,8-dihydropteridine + 4-Aminobenzoate → Dihydropteroate + H2O in the cytoplasm. dihydropteroate synthase (EC 2.5.1.15), encoded by HIB_RS08605.
- ATP + Dihydropteroate + L-glutamate → ADP + 7,8-Dihydrofolate + H+ + phosphate in the cytoplasm. dihydrofolate synthase (EC 6.3.2.12), encoded by 862964.3.1467_11_19.peg.
- 7,8-Dihydrofolate + NADP+ ⇌ Folate + NADPH in the cytoplasm. dihydrofolate reductase (EC 1.5.1.3), encoded by HIB_RS05455.
- 7,8-Dihydrofolate + H+ + NADPH ⇌ NADP+ + 5,6,7,8-Tetrahydrofolate in the cytoplasm. Dihydrofolate Reductase (EC 1.5.1.3), encoded by 862964.3.1075_12.peg.
- ATP + L-glutamate + 5,6,7,8-Tetrahydrofolate → ADP + H+ + phosphate + Tetrahydrofolyl-[Glu](2) in the cytoplasm. TetrahydrofolateL-glutamate gamma-ligase (ADP-forming) (EC 6.3.2.17), encoded by 862964.3.1467_11_19.peg.
- 2-Amino-4-hydroxy-6-hydroxymethyl-7,8-dihydropteridine diphosphate + 4-Aminobenzoate → Dihydropteroate + Diphosphate in the cytoplasm. dihydropteroate synthase (EC 2.5.1.15), encoded by 862964.3.1734.peg.
- 10-Formyltetrahydrofolate + ATP + 4 L-glutamate → 10-formyltetrahydrofolate-[Glu](5) + ADP + 3 H2O + H+ + phosphate in the cytoplasm. Folylpolyglutamate Synthetase (10Fthf) (EC 6.3.2.17), encoded by HIB_RS07335 and HIB_RS07335.
- meso-2,6-Diaminoheptanedioate + H2O + NADP+ ⇌ H+ + L-2-Amino-6-oxopimelate + NADPH + Ammonium in the cytoplasm. Meso-diaminopimelate D-dehydrogenase (EC 1.4.1.16), encoded by 862964.3.894.peg.
- 7,8-dihydroneopterin 3-triphosphate(4-) + H2O → Dihydroneopterin monophosphate + H+ + Diphosphate in the cytoplasm. Dihydroneopterin triphosphate pyrophosphatase (EC 3.6.1.-), no gene assigned.
- Dihydroneopterin monophosphate + H2O → Dihydroneopterin + phosphate in the cytoplasm. Dihydroneopterin monophosphate dephosphorylase (EC 3.6.1.-), no gene assigned.
- Dihydroneopterin → 2-Amino-4-hydroxy-6-hydroxymethyl-7,8-dihydropteridine + glycolaldehyde in the cytoplasm. dihydroneopterin aldolase (EC 4.1.2.25), encoded by 862964.3.329_7.peg.
- 2-Amino-4-hydroxy-6-hydroxymethyl-7,8-dihydropteridine + ATP → 2-Amino-4-hydroxy-6-hydroxymethyl-7,8-dihydropteridine diphosphate + AMP + H+ in the cytoplasm. 2-amino-4-hydroxy-6-hydroxymethyldihydropteridine diphosphokinase (EC 2.7.6.3), encoded by 862964.3.60.peg.
- 5-formyltetrahydrofolate(2-) + ATP → ADP + 5,10-Methenyltetrahydrofolate + phosphate in the cytoplasm. 5-Formethyltetrahydrofolate Cyclo-Ligase (EC 6.3.3.2), encoded by HIB_RS05245.
- H2O + 5,10-Methenyltetrahydrofolate ⇌ 10-Formyltetrahydrofolate + H+ in the cytoplasm. Methenyltetrahydrofolate Cyclohydrolase (EC 3.5.4.9), encoded by HIB_RS03880 and HIB_RS03880.
- 10-Formyltetrahydrofolate + H2O → Formate + H+ + 5,6,7,8-Tetrahydrofolate in the cytoplasm. formyltetrahydrofolate deformylase (EC 3.5.1.10), encoded by HIB_RS09095.
- 5,10-Methylenetetrahydrofolate + NADP+ ⇌ 5,10-Methenyltetrahydrofolate + NADPH in the cytoplasm. Methylenetetrahydrofolate Dehydrogenase (NADP) (EC 1.5.1.5), encoded by HIB_RS03880 and HIB_RS03880.
- 5-Methyltetrahydrofolate + NADP+ ⇌ 2 H+ + 5,10-Methylenetetrahydrofolate + NADPH in the cytoplasm. methylenetetrahydrofolate reductase NADPH2 (EC 1.5.1.20), encoded by HIB_RS08510.
- GTP + H2O → Formamidopyrimidine nucleoside triphosphate in the cytoplasm. GTP 7, 8-8, 9-Dihydrolase (EC 3.5.4.16), encoded by HIB_RS08525.
- Formamidopyrimidine nucleoside triphosphate + H2O → 2,5-Diaminopyrimidine nucleoside triphosphate + Formate + H+ in the cytoplasm. Formamidopyrimidine Nucleoside Triphosphate 7, 8-8, 9-Dihydrolase (EC 3.5.4.16), encoded by HIB_RS08525.
- 2,5-Diaminopyrimidine nucleoside triphosphate → 2,5-Diamino-6-(5-triphosphoryl-3,4-trihydroxy-2-oxopentyl)- amino-4-oxopyrimidine in the cytoplasm. GTP 7, 8-8, 9-Dihydrolase (EC 3.5.4.16), encoded by HIB_RS08525.
- 7,8-dihydroneopterin 3-triphosphate(4-) + H2O → 2,5-Diamino-6-(5-triphosphoryl-3,4-trihydroxy-2-oxopentyl)- amino-4-oxopyrimidine in the cytoplasm. 2-Amino-4-Hydroxy-6- (Erythro-1, 2, 3-Trihydroxypropyl) Dihydropteridine Triphosphate 7, 8-8, 9-Dihydrolase (EC 3.5.4.16), encoded by HIB_RS08525.

Genes: 862964.3.1375.peg, 862964.3.1376_22.peg, 862964.3.1377_21.peg, 862964.3.894.peg, HIB_RS05455, 862964.3.1075_12.peg, 862964.3.1467_11_19.peg, 862964.3.329_7.peg, HIB_RS08605, 862964.3.1734.peg, HIB_RS07335, HIB_RS05245, HIB_RS09095, 862964.3.60.peg, HIB_RS08510, HIB_RS03880, HIB_RS08525